Organism: Saccharomyces cerevisiae
Category: Metabolic

## Steps
1. Hydrogen Ion + Glycerone phosphate + NADPH => NADP + Glycerol 3-phosphate
2. (2E)-Hexadecenoyl-CoA + Glycerol 3-phosphate => Coenzyme A + 1-palmitoylglycerol 3-phosphate; catalyst: Glycerol-3-phosphate O-acyltransferase (GPT2, SCT1)
3. Palmityl-CoA + 1-palmitoylglycerol 3-phosphate => Coenzyme A + PA(14:1(11Z)/16:1(9Z)); catalyst: oleoyl-CoA: lysophosphatidate acyltransferase (LOA1, ALE1, TGL4, SLC1, TGL5)
4. Transport: PA(14:1(11Z)/16:1(9Z)) [Mitochondrial Outer Membrane] => PA(14:1(11Z)/16:1(9Z)) [Inner Membrane]; transporter: Ups1/Mdm35p heterodimer (UPS1, MDM35)
5. Transport: PA(14:1(11Z)/16:1(9Z)) [Endoplasmic Reticulum] => PA(14:1(11Z)/16:1(9Z)) [Mitochondrial Outer Membrane]; transporter: ERMES COMPLEX (MMM1, MDM12, MDM10, MDM34)
6. Cytidine triphosphate + Hydrogen Ion + PA(14:1(11Z)/16:1(9Z)) => CDP-DG(14:1(11Z)/16:1(9Z)) + Pyrophosphate; catalyst: Phosphatidate cytidylyltransferase (CDS1, TAM41); EC 2.7.7.41
7. CDP-DG(14:1(11Z)/16:1(9Z)) + Glycerol 3-phosphate => Cytidine monophosphate + Hydrogen Ion + PGP(14:1(11Z)/16:1(9Z)); catalyst: CDP-diacylglycerol--glycerol-3-phosphate 3-phosphatidyltransferase (PGS1); EC 2.7.8.5
8. Water + PGP(14:1(11Z)/16:1(9Z)) => PG(14:1(11Z)/16:1(9Z)) + Phosphate; catalyst: Phosphatidylglycerophosphatase GEP4, mitochondrial (GEP4); EC 3.1.3.27
9. PG(14:1(11Z)/16:1(9Z)) + CDP-DG(20:1(13Z)/20:1(13Z)) => Cytidine monophosphate + CL(14:1(11Z)/16:1(9Z)/20:1(13Z)/20:1(13Z)) + Hydrogen Ion; catalyst: Cardiolipin synthase (CMP-forming) (CRD1); EC 2.7.8.41
10. CL(14:1(11Z)/16:1(9Z)/20:1(13Z)/20:1(13Z)) => CL(14:1(11Z)/16:1(9Z)/20:1(13Z)/20:1(13Z)) (the change is not specified)
11. CL(14:1(11Z)/16:1(9Z)/20:1(13Z)/20:1(13Z)) => 1-MLCL(0:0/16:0/16:0/16:0); catalyst: lipase Cldp1 (CENPK1137D_3078)
12. 1-MLCL(0:0/16:0/16:0/16:0) => 2-MLCL(16:0/16:0/16:0/0:0)
13. 2-MLCL(16:0/16:0/16:0/0:0) => 2-MLCL(16:0/16:0/16:0/0:0) (the change is not specified)
14. 2-MLCL(16:0/16:0/16:0/0:0) => CL(14:1(11Z)/16:1(9Z)/20:1(13Z)/20:1(13Z)); catalyst: transacylase Taz1p (CENPK1137D_1833)

## Proteins
Glycerol-3-phosphate O-acyltransferase 2 (GPT2, P36148); Glycerol-3-phosphate O-acyltransferase 1 (SCT1, P32784); acyl-CoA:lyso-phospholipid acyltransferase (ALE1, Q08548); Probable 1-acyl-sn-glycerol-3-phosphate acyltransferase (SLC1, P33333); Lipase 4 (TGL4, P36165); Lysophosphatidic acid:oleoyl-CoA acyltransferase 1 (LOA1, Q06508); Lipase 5 (TGL5, Q12043); CDP-diacylglycerol--glycerol-3-phosphate 3-phosphatidyltransferase (PGS1, P25578); Phosphatidate cytidylyltransferase, mitochondrial (TAM41, P53230); Phosphatidylglycerophosphatase GEP4, mitochondrial (GEP4, P38812); Protein UPS1, mitochondrial (UPS1, Q05776); Mitochondrial distribution and morphology protein 34 (MDM34, P53083); Phosphatidate cytidylyltransferase (CDS1, P38221); Mitochondrial distribution and morphology protein 35 (MDM35, O60200); Maintenance of mitochondrial morphology protein 1 (MMM1, P41800); Mitochondrial distribution and morphology protein 10 (MDM10, P18409); Mitochondrial distribution and morphology protein 12 (MDM12, Q92328); Cardiolipin synthase (CMP-forming) (CRD1, Q07560); lipase Cldp1 (CENPK1137D_3078, N1P9W4); transacylase Taz1p (CENPK1137D_1833, N1NWI7)

## Metabolites
(2E)-Hexadecenoyl-CoA; 1-MLCL(0:0/16:0/16:0/16:0); 1-palmitoylglycerol 3-phosphate; 2-MLCL(16:0/16:0/16:0/0:0); CDP-DG(14:1(11Z)/16:1(9Z)); CDP-DG(20:1(13Z)/20:1(13Z)); CL(14:1(11Z)/16:1(9Z)/20:1(13Z)/20:1(13Z)); Coenzyme A; Cytidine monophosphate; Cytidine triphosphate; Glycerol 3-phosphate; Glycerone phosphate; Hydrogen Ion; NADP; NADPH; PA(14:1(11Z)/16:1(9Z)); PG(14:1(11Z)/16:1(9Z)); PGP(14:1(11Z)/16:1(9Z)); Palmityl-CoA; Phosphate; Pyrophosphate; Water

## Summary
The biosynthesis of cardiolipin (CL) begins in the endoplasmic reticulum. Glycerone phosphate interacts with an NADPH resulting in the release of NADP and glycerol 3-phosphate. Glycerol 3-phosphate reacts with glycerol-3-phosphate O-acyltransferase resulting in the release of 1-acyl-sn-glycerol 3-phosphate (lysophosphatidic acid or LysoPA). The resulting compound reacts with an acyl-CoA via lysophosphatidate acyltransferase, resulting in the release of a phosphatidic acid (PA or 1,2-diacyl-sn-glycerol 3-phosphate). Phosphatidic acid is transported to the mitochondrial outer membrane. Once in, it gets transported into the mitochondrial inner membrane. The phosphatidic acid reacts with cytidine triphosphate through a phosphatidate cytidyltransferase resulting in the release of a CDP-diacylglycerol (CDP-DG). The resulting compound reacts with a glycerol 3-phosphate through a CDP-diacylglycerol-glycerol-3-phosphate 3-phosphatidyltransferase resulting in the release of cytidine monophosphate and phosphatidylglycerophosphate (PGP). PGP reacts with phosphatidylglycerophosphatase GEP4 resulting in the release of phosphatidylglycerol (PG). PG reacts with a CDP-DG through a cardiolipin synthase resulting in the release of CL and cytidine monophosphate. Cardiolipin remodelling begins with the removal of an acyl chain to form 1-monolysocardiolipin (1-MLCL) via the lipase Cld1p. This is followed by the enzyme Taz1p transferring an acyl chain from a phospholipid (e.g. phosphatidylcholine) to reform cardiolipin.

Pathway: Cardiolipin Biosynthesis CL(14:1(11Z)/16:1(9Z)/20:1(13Z)/20:1(13Z)) (SMP0009373, PW010231)